Cardiolipin Biosynthesis CL(18:0/18:3(6Z,9Z,12Z)/18:3(9Z,12Z,15Z)/20:1(13Z)) (SMP0081443, PW082459)

Organism: Arabidopsis thaliana
Category: Metabolic

Description
Cardiolipin (CL) is an important component of the inner mitochondrial membrane, and it is essential for the optimal function of numerous enzymes that are involved in mitochondrial energy metabolism (Wikipedia). Cardiolipin biosynthesis occurs mainly in the mitochondria. All membrane-localized enzymes are coloured dark green in the image. First, dihydroxyacetone phosphate (or glycerone phosphate) from glycolysis is used by the chloroplastic enzyme glycerol-3-phosphate dehydrogenase [NAD(+)] to synthesize sn-glycerol 3-phosphate. Second, the mitochondrial enzyme glycerol-3-phosphate acyltransferase esterifies an acyl-group to the sn-1 position of sn-glycerol 3-phosphate to form 1-acyl-sn-glycerol 3-phosphate (lysophosphatidic acid or LPA). Third, the enzyme 1-acyl-sn-glycerol-3-phosphate acyltransferase converts LPA into phosphatidic acid (PA or 1,2-diacyl-sn-glycerol 3-phosphate) by esterifying an acyl-group to the sn-2 position of the glycerol backbone. PA is then transferred to the inner mitochondrial membrane to continue cardiolipin synthesis. Fourth, magnesium-dependent phosphatidate cytidylyltransferase catalyzes the conversion of PA into CDP-diacylglycerol. Fifth, CDP-diacylglycerol--glycerol-3-phosphate 3-phosphatidyltransferase synthesizes phosphatidylglycerophosphate (PGP). Sixth, phosphatidylglycerophosphatase and protein-tyrosine phosphatase dephosphorylates PGP to form phosphatidylglycerol (PG). Last, cardiolipin synthase catalyzes the synthesis of cardiolipin by transferring a phosphatidyl group from a second CDP-diacylglycerol to PG. It requires a divalent metal cation cofactor.

Proteins
Cardiolipin synthase (CMP-forming), mitochondrial (CLS, Q93YW7); Phosphatidate cytidylyltransferase 1 (CDS1, O04928); 1-acyl-sn-glycerol-3-phosphate acyltransferase 3 (LPAT3, Q9SYC8); Putative dual specificity protein phosphatase DSP8 (AT2G35680, Q9ZQP1); glycerol-3-phosphate acyltransferase 1 (GPAT1, Q9SHJ5); CDP-diacylglycerol--glycerol-3-phosphate 3-phosphatidyltransferase 1, chloroplastic (PGP1, O80952); Glycerol-3-phosphate dehydrogenase [NAD(+)] 1, chloroplastic (DHAPRD, Q9SCX9)

Metabolites
CDP-DG(18:0/18:3(6Z,9Z,12Z)); CDP-DG(18:3(9Z,12Z,15Z)/20:1(13Z)); CL(18:0/18:3(6Z,9Z,12Z)/18:3(9Z,12Z,15Z)/20:1(13Z)); Coenzyme A; Cytidine monophosphate; Cytidine triphosphate; Dihydroxyacetone phosphate; Glycerol 3-phosphate; Hydrogen Ion; LPA(18:0/0:0); NAD; NADH; PA(18:0/18:3(6Z,9Z,12Z)); PG(18:0/18:3(6Z,9Z,12Z)); PGP(18:0/18:3(6Z,9Z,12Z)); Phosphate; Pyrophosphate; Stearoyl-CoA; Water; gamma-Linolenoyl-CoA

Steps
1. NADH + Dihydroxyacetone phosphate + Hydrogen Ion => NAD + Glycerol 3-phosphate; enzyme: Glycerol-3-phosphate dehydrogenase [NAD(+)], chloroplastic (DHAPRD)
2. Stearoyl-CoA + Glycerol 3-phosphate => Coenzyme A + LPA(18:0/0:0); enzyme: glycerol-3-phosphate acyltransferase 1 (GPAT1)
3. LPA(18:0/0:0) + gamma-Linolenoyl-CoA => Coenzyme A + PA(18:0/18:3(6Z,9Z,12Z)); enzyme: 1-acyl-sn-glycerol-3-phosphate acyltransferase 3 (LPAT3)
4. Transport: PA(18:0/18:3(6Z,9Z,12Z)) [Mitochondrial Outer Membrane] => PA(18:0/18:3(6Z,9Z,12Z)) [Mitochondrial Inner Membrane]
5. PA(18:0/18:3(6Z,9Z,12Z)) + Cytidine triphosphate => CDP-DG(18:0/18:3(6Z,9Z,12Z)) + Pyrophosphate; enzyme: Phosphatidate cytidylyltransferase 1 (CDS1); EC 2.7.7.41
6. CDP-DG(18:0/18:3(6Z,9Z,12Z)) + Glycerol 3-phosphate => Cytidine monophosphate + PGP(18:0/18:3(6Z,9Z,12Z)); enzyme: CDP-diacylglycerol--glycerol-3-phosphate 3-phosphatidyltransferase 1, chloroplastic (PGP1); EC 2.7.8.5
7. Water + PGP(18:0/18:3(6Z,9Z,12Z)) => Phosphate + PG(18:0/18:3(6Z,9Z,12Z)); enzyme: Putative dual specificity protein phosphatase DSP8 (AT2G35680)
8. CDP-DG(18:3(9Z,12Z,15Z)/20:1(13Z)) + PG(18:0/18:3(6Z,9Z,12Z)) => Cytidine monophosphate + CL(18:0/18:3(6Z,9Z,12Z)/18:3(9Z,12Z,15Z)/20:1(13Z)); enzyme: Cardiolipin synthase (CMP-forming), mitochondrial (CLS)

Linked pathways
Glycolysis via Dihydroxyacetone phosphate